Model Exported from COBRA Toolbox (hongzhonglu/yeast_GEM_multi_omics_analysis), a genome-scale metabolic model of Saccharomyces cerevisiae S288C: subsystems with one or two reactions

Butanoate metabolism
- 2 acetaldehyde → (R)-acetoin in the cytoplasm. acetaldehyde condensation, encoded by PDC6 [YGR087C] or PDC1 [YLR044C] or PDC5 [YLR134W].
- ATP + CoA + acetoacetate → acetoacetyl-CoA + AMP + diphosphate in the cytoplasm. Acetoacetate:CoA ligase (AMP-forming), no gene assigned.

Glycosylphosphatidylinositol (gpi)-anchor biosynthesis
- 6-(alpha-D-glucosaminyl)-O-acyl-1-phosphatidyl-1D-myo-inositol + dolichyl D-mannosyl phosphate ⇌ 6-O-[alpha-D-mannosyl-(1->4)-alpha-D-glucosaminyl]-O-acyl-1-phosphatidyl-1D-myo-inositol + dolichyl phosphate in the cytoplasm. GPI-anchor assembly, step 5, encoded by PBN1 [YCL052C] and GPI14 [YJR013W].

Propanoate metabolism
- (2S,3R)-3-hydroxybutane-1,2,3-tricarboxylic acid → pyruvate + succinate in the cytoplasm. methylisocitrate lyase, encoded by ICL2 [YPR006C].
- dihydroxyacetone phosphate → methylglyoxal + phosphate in the cytoplasm. methylglyoxal synthase, no gene assigned.

Superoxide metabolism
- 2 H+ + 2 superoxide → hydrogen peroxide + oxygen in the cytoplasm. superoxide:superoxide oxidoreductase, encoded by SOD2 [YHR008C]. added after new annotation (PR #142) | rxnDirection curated (PR #227)
- 2 H+ + 2 superoxide → hydrogen peroxide + oxygen in the cytoplasm. superoxide:superoxide oxidoreductase, encoded by SOD1 [YJR104C]. added after new annotation (PR #142) | rxnDirection curated (PR #227)

Transport [m, v]
- Zn(2+) (s_4026) ⇌ Zn(2+) (s_4027) in the cytoplasm. Zinc transporter YKE4, encoded by ZRC1 [YMR243C] or COT1 [YOR316C]. added after new annotation (PR #142)

Other
- NADP(+) + (S)-benzoin ⇌ H+ + NADPH + benzil in the cytoplasm. Benzil reductase ((S)-benzoin forming) IRC24 (EC 1.1.1.320) (Increased recombination centers protein 24), encoded by IRC24 [YIR036C]. added after new annotation (PR #142)

Ascorbate and aldarate metabolism
- 2 H2O + NAD + D-Glucuronolactone → 3 H+ + NADH + D-Glucarate in the cytoplasm. D-Glucuronolactone:NAD+ oxidoreductase, encoded by HFD1 [YMR110C]. added after new annotation (PR #142) | rxnDirection curated (PR #227)
- H2O + NAD + 4-Trimethylammoniobutanal ⇌ 2 H+ + NADH + 4-Trimethylammoniobutanoate in the cytoplasm. 4-Trimethylammoniobutanal:NAD+ 1-oxidoreductase; 4-Trimethylammoniobutanal:NAD+ oxidoreductase, encoded by HFD1 [YMR110C]. added after new annotation (PR #142) | model.S(601,3658) curated (PR #222)

Insect hormone biosynthesis
- H2O + NAD + 2-trans,6-trans-Farnesal ⇌ 2 H+ + NADH + Farnesoic acid in the cytoplasm. farnesal:NAD+ oxidoreductase, encoded by HFD1 [YMR110C]. added after new annotation (PR #142) | model.S(601,3668) curated (PR #222)

Taurine and hypotaurine metabolism
- H2O + cysteamine S-phosphate → phosphate + cysteamine in the cytoplasm. alkaline phosphatase, no gene assigned.
- oxygen + cysteamine → H+ + hypotaurine in the cytoplasm. Cysteamine:oxygen oxidoreductase, no gene assigned.